One subsystem of Lactobacillus farraginis DSM 18382 = JCM 14108 (Tjmoutinho/Lactobacillus), a genome-scale metabolic model of Lentilactobacillus farraginis DSM 18382 = JCM 14108: 4 reactions and 5 genes.
The model file names no subsystems; reactions are grouped by the subsystem or pathway that their identifiers have in BiGG, VMH, KEGG or MetaCyc, so a group may be only a fragment of its pathway.

1. Palmitoyl-CoA:retinol O-acyltransferase, EC 2.3.1.76
   Palmitoyl-CoA + Retinol <-> CoA + Retinol palmitate  (cytosol)
   Genes: 1423743_._5_._peg_._325

2. Acyl-CoA:retinol O-acyltransferase, EC 2.3.1.76
   Retinol + Acyl-CoA <-> CoA + H+ + Retinyl ester  (cytosol)
   Genes: 1423743_._5_._peg_._325

3. Retinol:NAD+ oxidoreductase, EC 1.1.1.1, 1.1.1.105
   NAD + Retinol <-> NADH + H+ + Retinal  (cytosol)
   Genes: 1423743_._5_._peg_._2059 or 1423743_._5_._peg_._341 or 1423743_._5_._peg_._645 or 1423743_._5_._peg_._954

4. Palmitoyl-CoA:retinol O-acyltransferase, EC 2.3.1.76
   Palmitoyl-CoA + 11-cis-Retinol <-> CoA + 11-cis-Retinyl palmitate  (cytosol)
   Genes: 1423743_._5_._peg_._325

Genes: 1423743_._5_._peg_._325, 1423743_._5_._peg_._2059, 1423743_._5_._peg_._341, 1423743_._5_._peg_._645, 1423743_._5_._peg_._954

Subsystem: Retinol metabolism